Pathway: Metabolic pathways - Hylobates moloch (silvery gibbon) (part 11 of 15)
KEGG pathway hmh01100
Organism: Hylobates moloch (silvery gibbon) (Eukaryotes > Animals > Mammals > Primates)
Derived from the reference map by orthology, which does not show that the pathway is active here.

## Further reactions
19-Hydroxytestosterone <=> Testosterone. Testosterone + [Reduced NADPH---hemoprotein reductase] + Oxygen <=> 19-Hydroxytestosterone + [Oxidized NADPH---hemoprotein reductase] + H2O (R02501, EC 1.14.14.14). Catalysed by aromatase: 116481527.
Testosterone <=> Androstenediol. Testosterone + H+ + NADH <=> Androstenediol + NAD+ (R02499, EC 1.1.1.145, 5.3.3.1). Catalysed by 3beta-hydroxy-Delta5-steroid dehydrogenase / steroid Delta-isomerase: 116469522, HSD3B2.
Androstenediol <=> Dehydroepiandrosterone. Androstenediol + NAD+ <=> Dehydroepiandrosterone + NADH + H+ (R03406, EC 1.1.1.51). Catalysed by aldo-keto reductase family 1 member C3: 116457717, AKR1C8.
Androstenediol <=> Dehydroepiandrosterone. Androstenediol + NADP+ <=> Dehydroepiandrosterone + NADPH + H+ (R03407, EC 1.1.1.51). Catalysed by aldo-keto reductase family 1 member C3: 116457717, AKR1C8.
Estradiol-17beta <=> Estriol. Estradiol-17beta + H+ + Oxygen + NADPH <=> Estriol + NADP+ + H2O (R03089, EC 1.14.14.1). Catalysed by cytochrome P450 family 1 subfamily A1: 116481900.
Estriol <=> 16alpha-Hydroxyestrone. Estriol + NAD+ <=> 16alpha-Hydroxyestrone + NADH + H+ (R04681, EC 1.1.1.62). Catalysed by 17beta-estradiol 17-dehydrogenase: HSD17B1; 17beta-estradiol 17-dehydrogenase / very-long-chain 3-oxoacyl-CoA reductase: HSD17B12; 17beta-estradiol 17-dehydrogenase / 3alpha(17beta)-hydroxysteroid dehydrogenase (NAD+): HSD17B2; 17beta-estradiol 17-dehydrogenase / all-trans-retinol dehydrogenase (NAD+) / 3alpha(17beta)-hydroxysteroid dehydrogenase (NAD+): 116480891; 17beta-estradiol 17-dehydrogenase / 3alpha(17beta)-hydroxysteroid dehydrogenase (NAD+) / 3-oxoacyl-[acyl-carrier protein] reductase alpha subunit: HSD17B8; 17beta-estradiol 17-dehydrogenase / 3beta-hydroxysteroid 3-dehydrogenase: HSD17B7.
Estriol <=> 16alpha-Hydroxyestrone. Estriol + NADP+ <=> 16alpha-Hydroxyestrone + NADPH + H+ (R04682, EC 1.1.1.62). Catalysed by 17beta-estradiol 17-dehydrogenase: HSD17B1; 17beta-estradiol 17-dehydrogenase / very-long-chain 3-oxoacyl-CoA reductase: HSD17B12; 17beta-estradiol 17-dehydrogenase / 3alpha(17beta)-hydroxysteroid dehydrogenase (NAD+): HSD17B2; 17beta-estradiol 17-dehydrogenase / all-trans-retinol dehydrogenase (NAD+) / 3alpha(17beta)-hydroxysteroid dehydrogenase (NAD+): 116480891; 17beta-estradiol 17-dehydrogenase / 3alpha(17beta)-hydroxysteroid dehydrogenase (NAD+) / 3-oxoacyl-[acyl-carrier protein] reductase alpha subunit: HSD17B8; 17beta-estradiol 17-dehydrogenase / 3beta-hydroxysteroid 3-dehydrogenase: HSD17B7.
Estrone <=> Estradiol-17beta. Estradiol-17beta + NADP+ <=> Estrone + NADPH + H+ (R02353, EC 1.1.1.51, 1.1.1.62). Catalysed by 17beta-estradiol 17-dehydrogenase: HSD17B1; aldo-keto reductase family 1 member C3: 116457717, AKR1C8; 17beta-estradiol 17-dehydrogenase / very-long-chain 3-oxoacyl-CoA reductase: HSD17B12; 17beta-estradiol 17-dehydrogenase / 3alpha(17beta)-hydroxysteroid dehydrogenase (NAD+): HSD17B2; 17beta-estradiol 17-dehydrogenase / all-trans-retinol dehydrogenase (NAD+) / 3alpha(17beta)-hydroxysteroid dehydrogenase (NAD+): 116480891; 17beta-estradiol 17-dehydrogenase / 3alpha(17beta)-hydroxysteroid dehydrogenase (NAD+) / 3-oxoacyl-[acyl-carrier protein] reductase alpha subunit: HSD17B8; 17beta-estradiol 17-dehydrogenase / 3beta-hydroxysteroid 3-dehydrogenase: HSD17B7.
Estrone <=> 16alpha-Hydroxyestrone. Estrone + H+ + Oxygen + NADPH <=> 16alpha-Hydroxyestrone + NADP+ + H2O (R02356, EC 1.14.14.1). Catalysed by cytochrome P450 family 3 subfamily A5: 116810915.
Thymine <=> Thymidine. Thymidine + Orthophosphate <=> Thymine + 2-Deoxy-D-ribose 1-phosphate (R01570, EC 2.4.2.4). Catalysed by thymidine phosphorylase: TYMP (116458995).
Thymidine <=> dTMP. ATP + Thymidine <=> ADP + dTMP (R01567, EC 2.7.1.21). Catalysed by thymidine kinase: TK2 (116471345), TK1 (116483976).
dTMP <=> dTDP. dTDP + H2O <=> dTMP + Orthophosphate (R02092, EC 3.6.1.5). Catalysed by apyrase: ENTPD1, ENTPD3, ENTPD8.
dTDP <=> dTTP. dTTP + H2O <=> dTDP + Orthophosphate (R02095, EC 3.6.1.5). Catalysed by apyrase: ENTPD1, ENTPD3, ENTPD8.
dTTP <=> dTMP. dTTP + H2O <=> dTMP + Diphosphate (R11323, EC 3.6.1.9). Catalysed by ectonucleotide pyrophosphatase/phosphodiesterase family member 1/3: ENPP1, ENPP3.
Thymidine <=> dTMP. dTMP + H2O <=> Thymidine + Orthophosphate (R01569, EC 3.1.3.5, 3.1.3.89). Catalysed by 5'-nucleotidase: NT5C1A, NT5C1B, NT5M, NT5C, NT5C2, NT5DC4; 5'-deoxynucleotidase: HDDC2; 5'-nucleotidase: NT5E.
iGb3-Cer + UDP-N-acetyl-D-galactosamine <=> iGb4-Cer. UDP-N-acetyl-D-galactosamine + iGb3-Cer <=> UDP + iGb4-Cer (R11321, EC 2.4.1.79). Catalysed by galactosylgalactosylglucosylceramide beta-D-acetylgalactosaminyltransferase: B3GALNT1.
iGb4-Cer + UDP-N-acetyl-D-galactosamine <=> (Gal)2 (GalNAc)2 (Glc)1 (Cer)1. UDP-N-acetyl-D-galactosamine + iGb4-Cer <=> UDP + G02977 (R11322, EC 2.4.1.88). Catalysed by globoside alpha-N-acetylgalactosaminyltransferase: GBGT1 (116475812).
Thomsen-Friedenreich antigen <=> Sialyl T antigen. CMP-N-acetylneuraminate + Thomsen-Friedenreich antigen <=> CMP + Sialyl T antigen (R05913, EC 2.4.3.4). Catalysed by beta-galactoside alpha-2,3-sialyltransferase (sialyltransferase 4A): ST3GAL1 (116813607); beta-galactoside alpha-2,3-sialyltransferase (sialyltransferase 4B): ST3GAL2 (116471485).
Sialyl T antigen <=> (Gal)1 (GalNAc)1 (Neu5Ac)2 (Ser/Thr)1. CMP-N-acetylneuraminate + Sialyl T antigen <=> CMP + G00027 (R05914, EC 2.4.3.3, 2.4.3.7). Catalysed by N-acetylgalactosaminide alpha-2,6-sialyltransferase (sialyltransferase 7C): ST6GALNAC3 (116469876); N-acetylgalactosaminide alpha-2,6-sialyltransferase (sialyltransferase 7D): ST6GALNAC4 (116475698); alpha-N-acetylgalactosaminide alpha-2,6-sialyltransferase (sialyltransferase 7A): ST6GALNAC1 (116483501); alpha-N-acetylgalactosaminide alpha-2,6-sialyltransferase (sialyltransferase 7B): ST6GALNAC2 (116483157).
(GalNAc)1 (GlcNAc)1 (Ser/Thr)1 <=> (Gal)1 (GalNAc)1 (GlcNAc)1 (Ser/Thr)1. UDP-D-galactose + G00031 <=> UDP + G00032 (R07628, EC 2.4.1.-). Catalysed by beta-1,4-galactosyltransferase 5: B4GALT5.
Biotin <=> Biotinyl-5'-AMP. ATP + Biotin <=> Diphosphate + Biotinyl-5'-AMP (R01074, EC 6.3.4.10, 6.3.4.11, 6.3.4.15, 6.3.4.9). Catalysed by biotin---protein ligase: HLCS (116482569).
Biotinyl-5'-AMP <=> Holo-[carboxylase]. Biotinyl-5'-AMP + Apo-[carboxylase] <=> AMP + Holo-[carboxylase] (R05145, EC 6.3.4.10, 6.3.4.11, 6.3.4.15, 6.3.4.9). Catalysed by biotin---protein ligase: HLCS.
HCO3- <=> CO2. HCO3- + H+ <=> CO2 + H2O (R10092, EC 4.2.1.1). Catalysed by carbonic anhydrase: CA14 (116469490), CA5A (116470724), CA7 (116471358), CA9 (116475040), CA12 (116481971), CA5B (116811536), CA13 (116812666), CA8 (116813263), CA1 (116813375), CA3 (116813376), CA6 (116813894); carbonic anhydrase 2: CA2 (116813377); carbonic anhydrase 4: CA4 (116474424).
Starch <=> alpha-D-Glucose. Starch + H2O <=> D-Glucose + Starch (R01790, EC 3.2.1.3). Catalysed by maltase-glucoamylase: 116814442.
Starch <=> Dextrin. Starch <=> Dextrin + Maltose (R02112, EC 3.2.1.1). Catalysed by alpha-amylase: 116469693.
Maltodextrin <=> Maltose. Maltodextrin + H2O <=> Maltose (R11262, EC 3.2.1.1). Catalysed by alpha-amylase: 116469693.
Maltose <=> D-Glucose. Maltose + H2O <=> 2 D-Glucose (R00028, EC 3.2.1.20). Catalysed by maltase-glucoamylase: 116814442; lysosomal alpha-glucosidase: GAA; neutral alpha-glucosidase C: GANC.
S-Adenosyl-L-homocysteine <=> S-Adenosyl-L-methionine. S-Adenosyl-L-methionine + Glycine <=> S-Adenosyl-L-homocysteine + Sarcosine (R00367, EC 2.1.1.20). Catalysed by glycine N-methyltransferase: GNMT (116460460).
6-Pyruvoyltetrahydropterin <=> 6-Lactoyl-5,6,7,8-tetrahydropterin. 6-Lactoyl-5,6,7,8-tetrahydropterin + NADP+ <=> 6-Pyruvoyltetrahydropterin + NADPH + H+ (R04285, EC 1.1.1.184, 1.1.1.21). Catalysed by aldehyde reductase: AKR1B1, AKR1B10, 116814379, 116814380; carbonyl reductase 1: CBR1 (116481448).
6-Lactoyl-5,6,7,8-tetrahydropterin <=> Tetrahydrobiopterin. Tetrahydrobiopterin + NADP+ <=> 6-Lactoyl-5,6,7,8-tetrahydropterin + NADPH + H+ (R01813, EC 1.1.1.153). Catalysed by sepiapterin reductase: SPR.
Tetrahydrobiopterin <=> Dihydrobiopterin. Dihydrobiopterin + NADH + H+ <=> Tetrahydrobiopterin + NAD+ (R01793, EC 1.5.1.34). Catalysed by dihydropteridine reductase: QDPR (116456591).
7,8-Dihydrobiopterin <=> Sepiapterin. 7,8-Dihydrobiopterin + NADP+ <=> Sepiapterin + NADPH + H+ (R02975, EC 1.1.1.153, 1.1.1.184). Catalysed by sepiapterin reductase: SPR; carbonyl reductase 1: CBR1.
Tetrahydrobiopterin <=> Dihydrobiopterin. Dihydrobiopterin + NADPH + H+ <=> Tetrahydrobiopterin + NADP+ (R01794, EC 1.5.1.34). Catalysed by dihydropteridine reductase: QDPR.
Tetrahydrobiopterin <=> 4a-Hydroxytetrahydrobiopterin. L-Phenylalanine + Tetrahydrobiopterin + Oxygen <=> L-Tyrosine + 4a-Hydroxytetrahydrobiopterin (R07211, EC 1.14.16.1). Catalysed by phenylalanine-4-hydroxylase: PAH.
4a-Hydroxytetrahydrobiopterin <=> Dihydrobiopterin. 4a-Hydroxytetrahydrobiopterin <=> Dihydrobiopterin + H2O (R04734, EC 4.2.1.96). Catalysed by 4a-hydroxytetrahydrobiopterin dehydratase: PCBD1 (116459033), PCBD2 (116471522).
Tetrahydrobiopterin <=> 4a-Hydroxytetrahydrobiopterin. L-Tyrosine + Tetrahydrobiopterin + Oxygen <=> 3,4-Dihydroxy-L-phenylalanine + 4a-Hydroxytetrahydrobiopterin (R07212, EC 1.14.16.2). Catalysed by tyrosine 3-monooxygenase: TH.
Tetrahydrobiopterin <=> 4a-Hydroxytetrahydrobiopterin. L-Tryptophan + Tetrahydrobiopterin + Oxygen <=> 5-Hydroxy-L-tryptophan + 4a-Hydroxytetrahydrobiopterin (R07213, EC 1.14.16.4). Catalysed by tryptophan 5-monooxygenase: TPH1, TPH2.
Tetrahydrobiopterin <=> 6-(1'-Hydroxy-2'-oxopropyl)-tetrahydropterin. Tetrahydrobiopterin + NADP+ <=> 6-(1'-Hydroxy-2'-oxopropyl)-tetrahydropterin + NADPH + H+ (R11764, EC 1.1.1.21). Catalysed by aldehyde reductase: AKR1B1, AKR1B10, 116814379, 116814380.
6-(1'-Hydroxy-2'-oxopropyl)-tetrahydropterin <=> 6-Pyruvoyltetrahydropterin. 6-(1'-Hydroxy-2'-oxopropyl)-tetrahydropterin + NADP+ <=> 6-Pyruvoyltetrahydropterin + NADPH + H+ (R11763, EC 1.1.1.153, 1.1.1.213). Catalysed by sepiapterin reductase: SPR; aldo-keto reductase family 1 member C3: 116457717, AKR1C8.
Tetrahydrobiopterin <=> 7,8-Dihydrobiopterin. Tetrahydrobiopterin + NADP+ <=> 7,8-Dihydrobiopterin + NADPH + H+ (R11765, EC 1.5.1.3). Catalysed by dihydrofolate reductase: DHFR2.
Naringenin <=> Naringenin 7-O-beta-D-glucoside. Naringenin 7-O-beta-D-glucoside + H2O <=> Naringenin + beta-D-Glucose (R13081, EC 3.2.1.21). Catalysed by beta-glucosidase: 116456886.
N-Acetylneuraminate <=> N-Acetyl-D-mannosamine. N-Acetylneuraminate <=> N-Acetyl-D-mannosamine + Pyruvate (R01811, EC 4.1.3.3). Catalysed by N-acetylneuraminate lyase: NPL (116457578).
Tyramine <=> 4-Hydroxyphenylacetaldehyde. Tyramine + H2O + Oxygen <=> 4-Hydroxyphenylacetaldehyde + Ammonia + Hydrogen peroxide (R02382, EC 1.4.3.21, 1.4.3.4). Catalysed by monoamine oxidase: MAOA, MAOB; primary-amine oxidase: AOC2, AOC3, 116475368.
Very-long-chain acyl-CoA <=> Very-long-chain trans-2,3-dehydroacyl-CoA. Very-long-chain acyl-CoA + NADP+ <=> Very-long-chain trans-2,3-dehydroacyl-CoA + NADPH + H+ (R10828, EC 1.3.1.93). Catalysed by very-long-chain enoyl-CoA reductase: TECR (116478598).
1,3-Diaminopropane <=> 3-Aminopropanal. 1,3-Diaminopropane + Oxygen + H2O <=> 3-Aminopropanal + Ammonia + Hydrogen peroxide (R03139, EC 1.4.3.21). Catalysed by primary-amine oxidase: AOC2, AOC3, 116475368.
(S)-4-Hydroxymandelonitrile <=> Dhurrin. Dhurrin + H2O <=> (S)-4-Hydroxymandelonitrile + beta-D-Glucose (R10035, EC 3.2.1.21). Catalysed by beta-glucosidase: 116456886.
Sphinganine <=> Sphinganine 1-phosphate. ATP + Sphinganine <=> ADP + Sphinganine 1-phosphate (R02976, EC 2.7.1.91). Catalysed by sphingosine kinase: SPHK2, SPHK1.
Sphinganine 1-phosphate <=> Ethanolamine phosphate. Sphinganine 1-phosphate <=> Ethanolamine phosphate + Hexadecanal (R02464, EC 4.1.2.27). Catalysed by sphinganine-1-phosphate aldolase: SGPL1.
Ethanolamine phosphate <=> Acetaldehyde. Ethanolamine phosphate + H2O <=> Acetaldehyde + Ammonia + Orthophosphate (R00748, EC 4.2.3.2). Catalysed by ethanolamine-phosphate phospho-lyase: ETNPPL (116478756).
Sphinganine <=> Dihydroceramide. Dihydroceramide + H2O <=> Fatty acid + Sphinganine (R06518, EC 3.5.1.23). Catalysed by dihydroceramidase: ACER3 (116476715); acid ceramidase: ASAH1; neutral ceramidase: 116458007.
Sphinganine <=> Sphinganine 1-phosphate. Sphinganine 1-phosphate + H2O <=> Sphinganine + Orthophosphate (R06520, EC 3.1.3.4). Catalysed by phospholipid phosphatase: PLPP3, PLPP1; sphingosine-1-phosphate phosphatase 1: SGPP1 (116484788); sphingosine-1-phosphate phosphotase 2: 116465318, SGPP2 (116810242).
Phytosphingosine <=> Phytoceramide. Phytoceramide + H2O <=> Fatty acid + Phytosphingosine (R06528, EC 3.5.1.23). Catalysed by acid ceramidase: ASAH1; neutral ceramidase: 116458007.
N-Acylsphingosine <=> Ceramide 1-phosphate. ATP + N-Acylsphingosine <=> ADP + Ceramide 1-phosphate (R01495, EC 2.7.1.138). Catalysed by ceramide kinase: CERK (116458429).
N-Acylsphingosine <=> Sphingosine. Acyl-CoA + Sphingosine <=> CoA + N-Acylsphingosine (R01496, EC 2.3.1.291, 2.3.1.297, 2.3.1.298, 2.3.1.299). Catalysed by sphingoid base N-stearoyltransferase: CERS1; sphingoid base N-palmitoyltransferase: CERS5, CERS6; very-long-chain ceramide synthase: CERS2, CERS4; very-long-chain ceramide synthase / ultra-long-chain ceramide synthase: CERS3.
Sphingosine <=> Psychosine. UDP-alpha-D-galactose + Sphingosine <=> UDP + Psychosine (R01928, EC 2.4.1.47). Catalysed by ceramide galactosyltransferase: UGT8.
Sphingosine <=> Sphingosine 1-phosphate. Sphingosine 1-phosphate + H2O <=> Sphingosine + Orthophosphate (R06521, EC 3.1.3.4). Catalysed by phospholipid phosphatase: PLPP3, PLPP1; sphingosine-1-phosphate phosphatase 1: SGPP1; sphingosine-1-phosphate phosphotase 2: 116465318, SGPP2.
Sphingosine <=> Psychosine. Psychosine + H2O <=> D-Galactose + Sphingosine (R13179, EC 3.2.1.46). Catalysed by galactosylceramidase: GALC (116484567).
N-Acylsphingosine <=> Glucosylceramide. Glucosylceramide + H2O <=> D-Glucose + N-Acylsphingosine (R01498, EC 3.2.1.45). Catalysed by glucosylceramidase: GBA1 (116469323); non-lysosomal glucosylceramidase: GBA2 (116475071).
N-Acylsphingosine <=> Sphingomyelin. Sphingomyelin + H2O <=> N-Acylsphingosine + Choline phosphate (R02541, EC 3.1.4.12). Catalysed by sphingomyelin phosphodiesterase: SMPD1 (116476590); sphingomyelin phosphodiesterase 2: SMPD2 (116470821); sphingomyelin phosphodiesterase 3: SMPD3 (116471419); sphingomyelin phosphodiesterase 4: SMPD4 (116462965); ectonucleotide pyrophosphatase/phosphodiesterase family member 7: ENPP7 (116483601).
N-Acylsphingosine <=> Galactosylceramide. Galactosylceramide + H2O <=> D-Galactose + N-Acylsphingosine (R03617, EC 3.2.1.46). Catalysed by galactosylceramidase: GALC.
Galactosylceramide <=> GM4. Galactosylceramide + N-Acetylneuraminate <=> GM4 + H2O (R04018, EC 3.2.1.18). Catalysed by sialidase-1: NEU1 (116460289); sialidase-2/3/4: NEU3 (116476692), NEU2 (116809432), NEU4 (116813777).
Galactosylceramide <=> Sulfatide. Sulfatide + H2O <=> Galactosylceramide + Sulfate (R04856, EC 3.1.6.8). Catalysed by arylsulfatase A: ARSA (116458998).
N-Acylsphingosine <=> Ceramide 1-phosphate. Ceramide 1-phosphate + H2O <=> N-Acylsphingosine + Orthophosphate (R06522, EC 3.1.3.4). Catalysed by phospholipid phosphatase: PLPP3, PLPP1; sphingosine-1-phosphate phosphatase 1: SGPP1; sphingosine-1-phosphate phosphotase 2: 116465318, SGPP2.
N-Acylsphingosine <=> Sphingomyelin. N-Acylsphingosine + Phosphatidylcholine <=> Sphingomyelin + 1,2-Diacyl-sn-glycerol (R08969, EC 2.7.8.27). Catalysed by sphingomyelin synthase / ceramide phosphoethanolamine synthase / phosphatidylethanolamine phospholipase C: SGMS1 (116457981), SGMS2 (116479900).
S-(Hydroxymethyl)glutathione <=> S-Formylglutathione. S-(Hydroxymethyl)glutathione + NAD+ <=> S-Formylglutathione + NADH + H+ (R06983, EC 1.1.1.284). Catalysed by S-(hydroxymethyl)glutathione dehydrogenase / alcohol dehydrogenase: ADH5.
S-Formylglutathione <=> Formate. S-Formylglutathione + H2O <=> Formate + Glutathione (R00527, EC 3.1.2.12). Catalysed by S-formylglutathione hydrolase: ESD (116467251).
(GlcNAc)2 (Man)5 (Asn)1 <=> (GlcNAc)3 (Man)5 (Asn)1. UDP-N-acetyl-D-glucosamine + G00012 <=> UDP + G00013 (R05983, EC 2.4.1.101). Catalysed by alpha-1,3-mannosyl-glycoprotein beta-1,2-N-acetylglucosaminyltransferase: MGAT1 (116471969).
(GalNAc)2 (GlcA)1 (S)2 <=> DWA-2. G12336 + H2O <=> DWA-2 + N-Acetylgalactosamine 4-sulfate (R07825, EC 3.2.1.35). Catalysed by hyaluronoglucosaminidase: 116464177, 116464179, 116464180, 116464182, 116464185, 116464186, 116809665, SPAM1, 116811086.
Molybdoenzyme molybdenum cofactor <=> Thio-molybdenum cofactor. Molybdoenzyme molybdenum cofactor + L-Cysteine + Reduced acceptor + H+ <=> Thio-molybdenum cofactor + L-Alanine + H2O + Acceptor (R11583, EC 2.8.1.9). Catalysed by molybdenum cofactor sulfurtransferase: MOCOS (116468599).
Dopamine <=> 3,4-Dihydroxyphenylacetaldehyde. Dopamine + H2O + Oxygen <=> 3,4-Dihydroxyphenylacetaldehyde + Ammonia + Hydrogen peroxide (R04300, EC 1.4.3.21, 1.4.3.4). Catalysed by monoamine oxidase: MAOA, MAOB; primary-amine oxidase: AOC2, AOC3, 116475368.
Dopamine <=> 3-Methoxytyramine. S-Adenosyl-L-methionine + Dopamine <=> S-Adenosyl-L-homocysteine + 3-Methoxytyramine (R04301, EC 2.1.1.6). Catalysed by catechol O-methyltransferase: COMT (116459444), TOMT (131384632).
3-Methoxytyramine <=> 3-Methoxy-4-hydroxyphenylacetaldehyde. 3-Methoxytyramine + H2O + Oxygen <=> 3-Methoxy-4-hydroxyphenylacetaldehyde + Hydrogen peroxide + Ammonia (R04890, EC 1.4.3.4). Catalysed by monoamine oxidase: MAOA, MAOB.
3-Methoxy-4-hydroxyphenylacetaldehyde <=> Homovanillate. 3-Methoxy-4-hydroxyphenylacetaldehyde + NAD+ + H2O <=> Homovanillate + NADH + H+ (R04888, EC 1.2.1.5). Catalysed by aldehyde dehydrogenase (NAD(P)+): 116469095, ALDH3B1, ALDH3A1.
Homovanillate <=> 3,4-Dihydroxyphenylacetate. S-Adenosyl-L-methionine + 3,4-Dihydroxyphenylacetate <=> S-Adenosyl-L-homocysteine + Homovanillate (R03304, EC 2.1.1.6). Catalysed by catechol O-methyltransferase: COMT, TOMT.
3-Methoxy-4-hydroxyphenylacetaldehyde <=> Homovanillate. 3-Methoxy-4-hydroxyphenylacetaldehyde + NADP+ + H2O <=> Homovanillate + NADPH + H+ (R04889, EC 1.2.1.5). Catalysed by aldehyde dehydrogenase (NAD(P)+): 116469095, ALDH3B1, ALDH3A1.
gamma-L-Glutamyl-L-cysteine <=> 5-Oxoproline + L-Cysteine (R02743, EC 4.3.2.9). Catalysed by gamma-glutamylcyclotransferase: GGCT (116812600).
5-Oxoproline <=> L-Glutamate. ATP + 5-Oxoproline + 2 H2O <=> ADP + Orthophosphate + L-Glutamate (R00251, EC 3.5.2.9). Catalysed by 5-oxoprolinase (ATP-hydrolysing): OPLAH (116813683).
Propanoate <=> Propanoyl-CoA. ATP + Propanoate + CoA <=> AMP + Diphosphate + Propanoyl-CoA (R00925, EC 6.2.1.1, 6.2.1.17). Catalysed by acetyl-CoA synthetase: ACSS2, ACSS1; propionyl-CoA synthetase: ACSS3 (116479056).
D-Tagatose 6-phosphate <=> D-Tagatose 1,6-bisphosphate. D-Tagatose 6-phosphate + ATP <=> D-Tagatose 1,6-bisphosphate + ADP (R03236, EC 2.7.1.11). Catalysed by 6-phosphofructokinase 1: PFKM, PFKP, PFKL.
D-Tagatose 6-phosphate <=> D-Tagatose 1,6-bisphosphate. CTP + D-Tagatose 6-phosphate <=> CDP + D-Tagatose 1,6-bisphosphate (R03237, EC 2.7.1.11). Catalysed by 6-phosphofructokinase 1: PFKM, PFKP, PFKL.
D-Tagatose 6-phosphate <=> D-Tagatose 1,6-bisphosphate. UTP + D-Tagatose 6-phosphate <=> UDP + D-Tagatose 1,6-bisphosphate (R03238, EC 2.7.1.11). Catalysed by 6-phosphofructokinase 1: PFKM, PFKP, PFKL.
D-Tagatose 6-phosphate <=> D-Tagatose 1,6-bisphosphate. ITP + D-Tagatose 6-phosphate <=> IDP + D-Tagatose 1,6-bisphosphate (R03239, EC 2.7.1.11). Catalysed by 6-phosphofructokinase 1: PFKM, PFKP, PFKL.
D-myo-Inositol 1,4,5-trisphosphate <=> 1D-myo-Inositol 1,4-bisphosphate. D-myo-Inositol 1,4,5-trisphosphate + H2O <=> 1D-myo-Inositol 1,4-bisphosphate + Orthophosphate (R03394, EC 3.1.3.56). Catalysed by inositol polyphosphate 5-phosphatase INPP5A: INPP5A; inositol polyphosphate 5-phosphatase INPP5J/K: INPP5J.
1D-myo-Inositol 1,4-bisphosphate <=> myo-Inositol 4-phosphate. 1D-myo-Inositol 1,4-bisphosphate + H2O <=> myo-Inositol 4-phosphate + Orthophosphate (R03393, EC 3.1.3.57). Catalysed by inositol polyphosphate 1-phosphatase: INPP1.
myo-Inositol 4-phosphate <=> myo-Inositol. myo-Inositol 4-phosphate + H2O <=> myo-Inositol + Orthophosphate (R01186, EC 3.1.3.25). Catalysed by myo-inositol-1(or 4)-monophosphatase: IMPA2, IMPA1.
D-myo-Inositol 1,4,5-trisphosphate <=> 1D-myo-Inositol 1,3,4,5-tetrakisphosphate. 1D-myo-Inositol 1,3,4,5-tetrakisphosphate + H2O <=> D-myo-Inositol 1,4,5-trisphosphate + Orthophosphate (R03434, EC 3.1.3.62). Catalysed by multiple inositol-polyphosphate phosphatase / 2,3-bisphosphoglycerate 3-phosphatase: MINPP1.
1D-myo-Inositol 1,3,4,5-tetrakisphosphate <=> 1D-myo-Inositol 1,3,4-trisphosphate. ATP + 1D-myo-Inositol 1,3,4-trisphosphate <=> ADP + 1D-myo-Inositol 1,3,4,5-tetrakisphosphate (R03428, EC 2.7.1.159). Catalysed by inositol-1,3,4-trisphosphate 5/6-kinase / inositol-tetrakisphosphate 1-kinase: ITPK1.
D-myo-Inositol 1,4,5-trisphosphate <=> 1D-myo-Inositol 1,4,5,6-tetrakisphosphate. ATP + D-myo-Inositol 1,4,5-trisphosphate <=> ADP + 1D-myo-Inositol 1,4,5,6-tetrakisphosphate (R05800, EC 2.7.1.151). Catalysed by inositol-polyphosphate multikinase: IPMK.
1D-myo-Inositol 1,4,5,6-tetrakisphosphate <=> 1D-myo-Inositol 1,3,4,5,6-pentakisphosphate. ATP + 1D-myo-Inositol 1,4,5,6-tetrakisphosphate <=> ADP + 1D-myo-Inositol 1,3,4,5,6-pentakisphosphate (R05801, EC 2.7.1.151). Catalysed by inositol-polyphosphate multikinase: IPMK.
Putrescine <=> 4-Aminobutyraldehyde. Putrescine + Oxygen + H2O <=> 4-Aminobutyraldehyde + Ammonia + Hydrogen peroxide (R01151, EC 1.4.3.22). Catalysed by diamine oxidase: AOC1.
4-Aminobutyraldehyde <=> 4-Aminobutanoate. 4-Aminobutyraldehyde + NADP+ + H2O <=> 4-Aminobutanoate + NADPH + H+ (R01986, EC 1.2.1.3). Catalysed by aldehyde dehydrogenase (NAD+): ALDH1B1, ALDH2, ALDH3A2; aldehyde dehydrogenase family 9 member A1: ALDH9A1; aldehyde dehydrogenase family 7 member A1: ALDH7A1.
4-Aminobutyraldehyde <=> 4-Aminobutanoate. 4-Aminobutyraldehyde + NAD+ + H2O <=> 4-Aminobutanoate + NADH + H+ (R02549, EC 1.2.1.3). Catalysed by aldehyde dehydrogenase (NAD+): ALDH1B1, ALDH2, ALDH3A2; aldehyde dehydrogenase family 9 member A1: ALDH9A1; aldehyde dehydrogenase family 7 member A1: ALDH7A1.
N-Methylputrescine <=> 1-Methylpyrrolinium. N-Methylputrescine + Oxygen + H+ <=> 1-Methylpyrrolinium + Hydrogen peroxide + Ammonia (R04027, EC 1.4.3.21). Catalysed by primary-amine oxidase: AOC2, AOC3, 116475368.
Putrescine <=> N-Acetylputrescine. Acetyl-CoA + Putrescine <=> CoA + N-Acetylputrescine (R01154, EC 2.3.1.57). Catalysed by diamine N-acetyltransferase: SAT2 (116459049), SAT1 (116811578).
Spermidine <=> Spermine. S-Adenosylmethioninamine + Spermidine <=> 5'-Methylthioadenosine + Spermine (R02869, EC 2.5.1.22). Catalysed by spermine synthase: 116469176, SMS (116811569).
5-Hydroxy-L-tryptophan <=> 5-Hydroxy-N-formylkynurenine. 5-Hydroxy-L-tryptophan + Oxygen <=> 5-Hydroxy-N-formylkynurenine (R02702, EC 1.13.11.52). Catalysed by indoleamine 2,3-dioxygenase: IDO1, IDO2.
5-Hydroxy-N-formylkynurenine <=> 5-Hydroxykynurenine. 5-Hydroxy-N-formylkynurenine + H2O <=> 5-Hydroxykynurenine + Formate (R04911, EC 3.5.1.9). Catalysed by arylformamidase: AFMID.
L-Noradrenaline <=> 3,4-Dihydroxymandelaldehyde. L-Noradrenaline + H2O + Oxygen <=> 3,4-Dihydroxymandelaldehyde + Ammonia + Hydrogen peroxide (R02532, EC 1.4.3.4). Catalysed by monoamine oxidase: MAOA, MAOB.
3,4-Dihydroxymandelaldehyde <=> L-Adrenaline. L-Adrenaline + H2O + Oxygen <=> 3,4-Dihydroxymandelaldehyde + Methylamine + Hydrogen peroxide (R02919, EC 1.4.3.4). Catalysed by monoamine oxidase: MAOA, MAOB.
L-Adrenaline <=> L-Metanephrine. S-Adenosyl-L-methionine + L-Adrenaline <=> S-Adenosyl-L-homocysteine + L-Metanephrine (R02920, EC 2.1.1.6). Catalysed by catechol O-methyltransferase: COMT, TOMT.
L-Metanephrine <=> 3-Methoxy-4-hydroxyphenylglycolaldehyde. L-Metanephrine + H2O + Oxygen <=> 3-Methoxy-4-hydroxyphenylglycolaldehyde + Hydrogen peroxide + Methylamine (R04894, EC 1.4.3.4). Catalysed by monoamine oxidase: MAOA, MAOB.
3-Methoxy-4-hydroxyphenylglycolaldehyde <=> 3-Methoxy-4-hydroxymandelate. 3-Methoxy-4-hydroxyphenylglycolaldehyde + NAD+ + H2O <=> 3-Methoxy-4-hydroxymandelate + NADH + H+ (R04891, EC 1.2.1.5). Catalysed by aldehyde dehydrogenase (NAD(P)+): 116469095, ALDH3B1, ALDH3A1.
3-Methoxy-4-hydroxyphenylglycolaldehyde <=> 3-Methoxy-4-hydroxymandelate. 3-Methoxy-4-hydroxyphenylglycolaldehyde + NADP+ + H2O <=> 3-Methoxy-4-hydroxymandelate + NADPH + H+ (R04892, EC 1.2.1.5). Catalysed by aldehyde dehydrogenase (NAD(P)+): 116469095, ALDH3B1, ALDH3A1.
3,4-Dihydroxymandelaldehyde <=> 3,4-Dihydroxyphenylethyleneglycol. 3,4-Dihydroxyphenylethyleneglycol + NAD+ <=> 3,4-Dihydroxymandelaldehyde + NADH + H+ (R04880, EC 1.1.1.1). Catalysed by S-(hydroxymethyl)glutathione dehydrogenase / alcohol dehydrogenase: ADH5; alcohol dehydrogenase 1/7: ADH7, 116484931, ADH1B, 116485043; alcohol dehydrogenase 6: ADH6; alcohol dehydrogenase 4: ADH4.
3,4-Dihydroxyphenylethyleneglycol <=> 3-Methoxy-4-hydroxyphenylethyleneglycol. S-Adenosyl-L-methionine + 3,4-Dihydroxyphenylethyleneglycol <=> S-Adenosyl-L-homocysteine + 3-Methoxy-4-hydroxyphenylethyleneglycol (R04881, EC 2.1.1.6). Catalysed by catechol O-methyltransferase: COMT, TOMT.
3,4-Dihydroxymandelaldehyde <=> 3,4-Dihydroxymandelate. 3,4-Dihydroxymandelaldehyde + NAD+ + H2O <=> 3,4-Dihydroxymandelate + NADH + H+ (R04882, EC 1.2.1.5). Catalysed by aldehyde dehydrogenase (NAD(P)+): 116469095, ALDH3B1, ALDH3A1.
3,4-Dihydroxymandelate <=> 3-Methoxy-4-hydroxymandelate. S-Adenosyl-L-methionine + 3,4-Dihydroxymandelate <=> S-Adenosyl-L-homocysteine + 3-Methoxy-4-hydroxymandelate (R04887, EC 2.1.1.6). Catalysed by catechol O-methyltransferase: COMT, TOMT.
3,4-Dihydroxymandelaldehyde <=> 3,4-Dihydroxymandelate. 3,4-Dihydroxymandelaldehyde + NADP+ + H2O <=> 3,4-Dihydroxymandelate + NADPH + H+ (R04883, EC 1.2.1.5). Catalysed by aldehyde dehydrogenase (NAD(P)+): 116469095, ALDH3B1, ALDH3A1.
L-Noradrenaline <=> L-Normetanephrine. S-Adenosyl-L-methionine + L-Noradrenaline <=> S-Adenosyl-L-homocysteine + L-Normetanephrine (R02534, EC 2.1.1.6). Catalysed by catechol O-methyltransferase: COMT, TOMT.
L-Normetanephrine <=> 3-Methoxy-4-hydroxyphenylglycolaldehyde. L-Normetanephrine + H2O + Oxygen <=> 3-Methoxy-4-hydroxyphenylglycolaldehyde + Ammonia + Hydrogen peroxide (R04893, EC 1.4.3.4). Catalysed by monoamine oxidase: MAOA, MAOB.
L-Glutamate 5-semialdehyde <=> L-Glutamate. L-Glutamate 5-semialdehyde + NAD+ + H2O <=> L-Glutamate + NADH + H+ (R00245, EC 1.2.1.88). Catalysed by 1-pyrroline-5-carboxylate dehydrogenase: ALDH4A1.
3'-Phosphoadenylyl sulfate <=> Adenylyl sulfate. 3'-Phosphoadenylyl sulfate + H2O <=> Adenylyl sulfate + Orthophosphate (R00508, EC 3.1.3.7). Catalysed by 3'(2'), 5'-bisphosphate nucleotidase: BPNT1 (116458059); Golgi-resident PAP phosphatase: BPNT2 (116813273).
D-Galactose <=> Galactitol. D-Galactose + NADH + H+ <=> Galactitol + NAD+ (R01093, EC 1.1.1.21). Catalysed by aldehyde reductase: AKR1B1, AKR1B10, 116814379, 116814380.
D-Galactose <=> Galactitol. D-Galactose + NADPH + H+ <=> Galactitol + NADP+ (R01095, EC 1.1.1.21). Catalysed by aldehyde reductase: AKR1B1, AKR1B10, 116814379, 116814380.
